# Cardiolipin Biosynthesis CL(a-13:0/i-18:0/18:2(9Z,11Z)/i-19:0)[rac] (SMP0574339)

Organism: Bos taurus
Category: Metabolite Pathway / Metabolic
Propagated by homology from SMP0460378

## Summary
Cardiolipin (CL) is an important component of the inner mitochondrial membrane where it constitutes about 20% of the total lipid composition. It is essential for the optimal function of numerous enzymes that are involved in mitochondrial energy metabolism (Wikipedia). Cardiolipin biosynthesis occurs mainly in the mitochondria, but there also exists an alternative synthesis route for CDP-diacylglycerol that takes place in the endoplasmic reticulum. This second route may supplement this pathway. All membrane-localized enzymes are coloured dark green in the image. First, dihydroxyacetone phosphate (or glycerone phosphate) from glycolysis is used by the cytosolic enzyme glycerol-3-phosphate dehydrogenase [NAD(+)] to synthesize sn-glycerol 3-phosphate. Second, the mitochondrial outer membrane enzyme glycerol-3-phosphate acyltransferase esterifies an acyl-group to the sn-1 position of sn-glycerol 3-phosphate to form 1-acyl-sn-glycerol 3-phosphate (lysophosphatidic acid or LPA). Third, the enzyme 1-acyl-sn-glycerol-3-phosphate acyltransferase converts LPA into phosphatidic acid (PA or 1,2-diacyl-sn-glycerol 3-phosphate) by esterifying an acyl-group to the sn-2 position of the glycerol backbone. PA is then transferred to the inner mitochondrial membrane to continue cardiolipin synthesis. Fourth, magnesium-dependent phosphatidate cytidylyltransferase catalyzes the conversion of PA into CDP-diacylglycerol. Fifth, CDP-diacylglycerol--glycerol-3-phosphate 3-phosphatidyltransferase synthesizes phosphatidylglycerophosphate (PGP). Sixth, phosphatidylglycerophosphatase and protein-tyrosine phosphatase dephosphorylates PGP to form phosphatidylglycerol (PG). Last, cardiolipin synthase catalyzes the synthesis of cardiolipin by transferring a phosphatidyl group from a second CDP-diacylglycerol to PG. It requires a divalent metal cation cofactor.

## References
PMID 16305752, PMID 16276094, PMID 19393038